One subsystem of Path2Models BMID000000140881, a genome-scale metabolic model of Ilyobacter polytropus (strain DSM 2926 / CuHBu1): 20 reactions and 32 genes.
The model assigns no subsystems; reactions are grouped by the KEGG pathway of their KEGG reaction, so a group may be only a fragment of its pathway. Arrows are two-way because the pipeline did not curate directions.

1. D-fructose-1,6-bisphosphate D-glyceraldehyde-3-phosphate-lyase (glycerone-phosphate-forming), EC 4.1.2.13
   D-fructofuranose 1,6-bisphosphate(4-) <=> D-glyceraldehyde 3-phosphate + glycerone phosphate  (intracellular)
   Genes: Ilyop_0620 or Ilyop_2118 or MetaCyc_GJ9I_638_MONOMER

2. D-glyceraldehyde-3-phosphate aldose-ketose-isomerase, EC 5.3.1.1
   glycerone phosphate <=> D-glyceraldehyde 3-phosphate  (intracellular)
   Genes: Ilyop_1517 or MetaCyc_GJ9I_1546_MONOMER

3. D-Fructose 1-phosphate D-glyceraldehyde-3-phosphate-lyase, EC 4.1.2.13
   D-glyceraldehyde + glycerone phosphate <=> D-fructofuranose 1-phosphate(2-)  (intracellular)
   Genes: Ilyop_0620 or Ilyop_2118 or MetaCyc_GJ9I_638_MONOMER

4. Protein-N(pai)-phosphohistidine:sugar N(pai)-phosphotransferase, EC 2.7.1.69
   2 H(+) + Protein histidine + D-fructofuranose 1-phosphate(2-) <=> beta-D-fructofuranose + Protein N(pi)-phospho-L-histidine  (intracellular)
   Genes: Ilyop_0739

5. Protein-N(pai)-phosphohistidine:sugar N(pai)-phosphotransferase, EC 2.7.1.69
   2 H(+) + Protein histidine + D-sorbitol-6-phosphate <=> D-mannitol + Protein N(pi)-phospho-L-histidine  (intracellular)
   Genes: Ilyop_1253

6. ATP:D-fructose 6-phosphotransferase, EC 2.7.1.1, 2.7.1.4
   H(+) + ADP + beta-D-fructofuranose 6-phosphate(2-) <=> beta-D-fructofuranose + ATP  (intracellular)
   Genes: Ilyop_2274

7. ATP:D-fructose 1-phosphotransferase, EC 2.7.1.3
   H(+) + ADP + D-fructofuranose 1-phosphate(2-) <=> beta-D-fructofuranose + ATP  (intracellular)
   Genes: Ilyop_0739

8. ATP:D-fructose-1-phosphate 6-phosphotransferase, EC 2.7.1.56
   H(+) + D-fructofuranose 1,6-bisphosphate(4-) + ADP <=> ATP + D-fructofuranose 1-phosphate(2-)  (intracellular)
   Genes: Ilyop_0740 or MetaCyc_GJ9I_758_MONOMER

9. ATP:D-fructose-6-phosphate 1-phosphotransferase, EC 2.7.1.11
   H(+) + D-fructofuranose 1,6-bisphosphate(4-) + ADP <=> ATP + beta-D-fructofuranose 6-phosphate(2-)  (intracellular)
   Genes: Ilyop_1000 or Ilyop_2000 or Ilyop_0832 or Ilyop_1361 or MetaCyc_GJ9I_2068_MONOMER or MetaCyc_GJ9I_1021_MONOMER

10. D-Fructose-1,6-bisphosphate 1-phosphohydrolase, EC 3.1.3.11
   H2O + D-fructofuranose 1,6-bisphosphate(4-) <=> beta-D-fructofuranose 6-phosphate(2-) + phosphate  (intracellular)
   Genes: Ilyop_0832 or Ilyop_1361 or Ilyop_1000 or Ilyop_2000 or MetaCyc_GJ9I_852_MONOMER or MetaCyc_GJ9I_1387_MONOMER

11. D-Mannitol-1-phosphate:NAD+ 5-oxidoreductase, EC 1.1.1.140, 1.1.1.17
   H(+) + NADH(2-) + beta-D-fructofuranose 6-phosphate(2-) <=> NAD(+) + D-sorbitol-6-phosphate  (intracellular)
   Genes: Ilyop_1254

12. D-mannose-6-phosphate aldose-ketose-isomerase, EC 5.3.1.8
   beta-D-fructofuranose 6-phosphate(2-) <=> D-mannopyranose 6-phosphate(2-)  (intracellular)
   Genes: Ilyop_0412 or Ilyop_0749 or MetaCyc_GJ9I_2976_MONOMER or MetaCyc_GJ9I_767_MONOMER

13. D-mannose 6-phosphate 1,6-phosphomutase, EC 5.4.2.8
   alpha-D-mannose 1-phosphate(2-) <=> D-mannopyranose 6-phosphate(2-)  (intracellular)
   Genes: MetaCyc_GJ9I_272_MONOMER

14. diphosphate:D-fructose-6-phosphate 1-phosphotransferase, EC 2.7.1.90
   H(+) + D-fructofuranose 1,6-bisphosphate(4-) + phosphate <=> diphosphate(3-) + beta-D-fructofuranose 6-phosphate(2-)  (intracellular)
   Genes: Ilyop_0832 or Ilyop_1000 or Ilyop_1361 or Ilyop_2000

15. GTP:alpha-D-mannose-1-phosphate guanylyltransferase, EC 2.7.7.13
   H(+) + GTP + alpha-D-mannose 1-phosphate(2-) <=> diphosphate(3-) + GDP-alpha-D-mannose  (intracellular)
   Genes: Ilyop_0412 or MetaCyc_GJ9I_429_MONOMER

16. GDP-mannose 4,6-hydro-lyase (GDP-4-dehydro-6-deoxy-D-mannose-forming), EC 4.2.1.47
   H2O + GDP-4-dehydro-6-deoxy-alpha-D-mannose(2-) <=> GDP-alpha-D-mannose  (intracellular)
   Genes: Ilyop_0802 or Ilyop_2689 or MetaCyc_GJ9I_2779_MONOMER or MetaCyc_GJ9I_822_MONOMER

17. GDP:D-mannose-1-phosphate guanylyltransferase, EC 2.7.7.22
   H(+) + GDP-alpha-D-mannose + phosphate <=> H(+) + GDP(2-) + alpha-D-mannose 1-phosphate(2-)  (intracellular)
   Genes: Ilyop_0412

18. GDP-L-fucose:NADP+ 4-oxidoreductase (3,5-epimerizing), EC 1.1.1.271
   H(+) + GDP-4-dehydro-6-deoxy-alpha-D-mannose(2-) + NADPH <=> GDP-beta-L-fucose(2-) + NADP(+)  (intracellular)
   Genes: Ilyop_0801 or Ilyop_2687

19. R03234, EC 1.1.1.-
   H(+) + NADPH + L-sorbose 1-phosphate <=> D-glucitol 6-phosphate + NADP(+)  (intracellular)
   Genes: Ilyop_0969

20. R02438
   L-rhamnofuranose <=> L-rhamnopyranose  (intracellular)

Subsystem: Fructose and mannose metabolism